One subsystem of Path2Models BMID000000141601, a genome-scale metabolic model of Fluviicola taffensis (strain DSM 16823 / RW262 / RW262): 2 reactions and 3 genes.
The model assigns no subsystems; reactions are grouped by the KEGG pathway of their KEGG reaction, so a group may be only a fragment of its pathway. Arrows are two-way because the pipeline did not curate directions.

- H(+) + NADH(2-) + acetyl-CoA(4-) <=> CoA + acetaldehyde + NAD(+) in the intracellular. acetaldehyde:NAD+ oxidoreductase (CoA-acetylating) (EC 1.2.1.10), encoded by MetaCyc_GHMH_1218_MONOMER or MetaCyc_GHMH_1954_MONOMER or MetaCyc_GHMH_3132_MONOMER.
- H(+) + (3E)-2-oxohex-3-enedioate <=> CO(2) + 2-Hydroxy-2,4-pentadienoate in the intracellular. 4-Oxalocrotonate carboxy-lyase (EC 4.1.1.77), no gene assigned.

Subsystem: Dioxin degradation